Transport, extracellular in an organism or community that the file does not name
Subsystem of SRR9220299.asm1 (Gibbons-Lab/2021_microbiome_course_data), a genome-scale metabolic model of an organism or community that the file does not name. It holds 46 reactions and 28 genes.
The model file names no subsystems; reactions are grouped by the subsystem or pathway that their identifiers have in BiGG, VMH, KEGG or MetaCyc, so a group may be only a fragment of its pathway.

1. L arabinitol transport via passive diffusion (ABTt)
   L Arabinitol [extracellular space] <-> L Arabinitol [cytosol]
   MetaNetX MNXR95190

2. 4 aminobutyrate reversible transport in via proton symport (ABUTt2r)
   4-Aminobutanoate [extracellular space] + H+ [extracellular space] -> 4-Aminobutanoate [cytosol] + H+ [cytosol]
   Genes: k141_250_14
   Rhea 28915, 28916; MetaNetX MNXR94994

3. Acetaldehyde reversible transport (ACALDt)
   Acetaldehyde [extracellular space] <-> Acetaldehyde [cytosol]
   Genes: none (spontaneous)
   MetaNetX MNXR95212

4. N-acetyl-D-mannosamine transport via PTS (ACMANApts)
   N-Acetyl-D-mannosamine [extracellular space] + Phosphoenolpyruvate [cytosol] -> N-Acetyl-D-mannosamine 6-phosphate [cytosol] + Pyruvate [cytosol]
   Genes: k141_243_8
   MetaNetX MNXR95275

5. N-acetylneuraminate proton symport (ACNAMt2)
   N-Acetylneuraminate [extracellular space] + H+ [extracellular space] -> N-Acetylneuraminate [cytosol] + H+ [cytosol]
   Genes: k141_205_40
   Rhea 28987, 28988; MetaNetX MNXR95291

6. 2 oxoglutarate reversible transport via symport (AKGt2r)
   2-Oxoglutarate [extracellular space] + H+ [extracellular space] -> 2-Oxoglutarate [cytosol] + H+ [cytosol]
   Genes: k141_207_50 or k141_328_8
   Rhea 29011, 29012; MetaNetX MNXR95661

7. L alanine reversible transport via proton symport (ALAt2r)
   L-Alanine [extracellular space] + H+ [extracellular space] -> L-Alanine [cytosol] + H+ [cytosol]
   Genes: k141_315_21
   Rhea 29443, 29444; MetaNetX MNXR95704

8. Alanine-Sodium symporter (ALAt4)
   L-Alanine [extracellular space] + Sodium [extracellular space] -> L-Alanine [cytosol] + Sodium [cytosol]
   Genes: k141_285_23 or k141_315_21 or k141_367_156
   Rhea 29283, 29284; MetaNetX MNXR95692

9. L arganine reversible transport via proton symport (ARGt2r)
   L-Arginine [extracellular space] + H+ [extracellular space] -> L-Arginine [cytosol] + H+ [cytosol]
   Genes: k141_250_14 or k141_367_156
   MetaNetX MNXR95953

10. ARGtiDF (ARGt5r)
   L-Arginine [extracellular space] <-> L-Arginine [cytosol]
   Genes: k141_285_23 or k141_367_156
   Rhea 32143, 32144; MetaNetX MNXR95951

11. Benzoate transport (diffusion) (BZt)
   Benzoate [extracellular space] <-> Benzoate [cytosol]
   Genes: none (spontaneous)
   Rhea 32811, 32812; MetaNetX MNXR96370

12. CAATPS
   ATP [cytosol] + 2 Calcium [cytosol] + H2O [cytosol] -> ADP [cytosol] + 2 Calcium [extracellular space] + H+ [extracellular space] + Phosphate [cytosol]
   Genes: k141_367_42
   MetaNetX MNXR96438

13. CO2 transporter via diffusion (CO2t)
   CO2 [extracellular space] <-> CO2 [cytosol]
   Genes: none (spontaneous)
   MetaNetX MNXR96810

14. Deoxyribose transport via ABC system (DRIBabc)
   ATP [cytosol] + Deoxyribose [extracellular space] + H2O [cytosol] -> ADP [cytosol] + Deoxyribose [cytosol] + H+ [cytosol] + Phosphate [cytosol]
   Genes: k141_207_71 and k141_207_74 and k141_266_12
   MetaNetX MNXR97782

15. Ethanolamine transport via diffusion  extracellular (ETHAt)
   Ethanolamine [extracellular space] <-> Ethanolamine [cytosol]
   Rhea 32747, 32748; MetaNetX MNXR97974

16. Iron  II  transport (FE2t)
   Fe2+ [extracellular space] -> Fe2+ [cytosol]
   Genes: k141_100_7
   Rhea 28486, 28487; MetaNetX MNXR99505

17. Transport of N-Formimidoyl-L-Glutamate (FORGLUt)
   N-Formimidoyl-L-glutamate [cytosol] <-> N-Formimidoyl-L-glutamate [extracellular space]

18. Glycoaldehydye reversible transport (GCALDt)
   Glycolaldehyde [extracellular space] <-> Glycolaldehyde [cytosol]
   MetaNetX MNXR100061

19. Glyceraldehyde facilitated diffusion (GLYALDt)
   D-Glyceraldehyde [extracellular space] <-> D-Glyceraldehyde [cytosol]
   Genes: k141_243_9
   MetaNetX MNXR100311

20. Glycolate transport via diffusion (GLYCLTt)
   Glycolate [extracellular space] <-> Glycolate [cytosol]
   Rhea 29447, 29448; MetaNetX MNXR100333

21. Glycerol transport via channel (GLYCt)
   Glycerol [cytosol] <-> Glycerol [extracellular space]
   Genes: k141_243_9
   Rhea 29675, 29676; MetaNetX MNXR100343

22. Glycine reversible transport via proton symport (GLYt2r)
   Glycine [extracellular space] + H+ [extracellular space] -> Glycine [cytosol] + H+ [cytosol]
   Genes: k141_315_17 or k141_315_21
   Rhea 28899, 28900; MetaNetX MNXR100368

23. Guanine reversible transport via proton symport (GUAt2r)
   Guanine [extracellular space] + H+ [extracellular space] -> Guanine [cytosol] + H+ [cytosol]
   Genes: k141_285_7
   MetaNetX MNXR100466

24. H2O transport via diffusion (H2Ot)
   H2O [extracellular space] <-> H2O [cytosol]
   Genes: k141_243_9 or k141_71_24 (can also be spontaneous)
   Rhea 29667, 29668; MetaNetX MNXR98641

25. Hypoxanthine reversible transport via proton symport (HXANt2r)
   H+ [extracellular space] + Hypoxanthine [extracellular space] -> H+ [cytosol] + Hypoxanthine [cytosol]
   Genes: k141_285_7
   MetaNetX MNXR100748

26. Potassium reversible transport  via proton symport (Kt2r)
   H+ [extracellular space] + Potassium [extracellular space] -> H+ [cytosol] + Potassium [cytosol]
   Genes: k141_367_50 or k141_367_51 or (k141_367_50 and k141_367_51)
   Rhea 28490, 28491; MetaNetX MNXR100951

27. L lysine reversible transport via proton symport (LYSt2r)
   H+ [extracellular space] + L-Lysine [extracellular space] -> H+ [cytosol] + L-Lysine [cytosol]
   Genes: k141_250_14
   Rhea 28911, 28912; MetaNetX MNXR101266

28. LYStiDF (LYSt5r)
   L-Lysine [extracellular space] <-> L-Lysine [cytosol]
   Genes: k141_245_3 or k141_250_14 or k141_285_23 or k141_367_156
   MetaNetX MNXR101269

29. Maltotetraose transport via ABC system (MALTTTRabc), EC 3.6.3
   ATP [cytosol] + H2O [cytosol] + Maltotetraose [extracellular space] -> ADP [cytosol] + H+ [cytosol] + Maltotetraose [cytosol] + Phosphate [cytosol]
   Genes: k141_285_98
   MetaNetX MNXR101360

30. Maltose transport in via proton symport (MALTt2)
   H+ [extracellular space] + Maltose [extracellular space] -> H+ [cytosol] + Maltose [cytosol]
   Genes: k141_205_40
   MetaNetX MNXR101365

31. D mannose transport in via proton symport (MANt2)
   H+ [extracellular space] + D-Mannose [extracellular space] -> H+ [cytosol] + D-Mannose [cytosol]
   Genes: k141_205_40 or k141_285_89
   MetaNetX MNXR101403

32. Sodium proton antiporter  HNA is 11 (NAt3_1)
   H+ [extracellular space] + Sodium [cytosol] -> H+ [cytosol] + Sodium [extracellular space]
   Genes: k141_161_5 or k141_69_24
   Rhea 29419, 29420; MetaNetX MNXR101803

33. Nicotinamide acid uptake (NCAMUP)
   Nicotinamide [extracellular space] <-> Nicotinamide [cytosol]
   MetaNetX MNXR101918

34. Ammonia reversible transport (NH4t)
   Ammonium [extracellular space] <-> Ammonium [cytosol]
   Genes: k141_328_95
   Rhea 28747, 28748; MetaNetX MNXR101950

35. Phenylacetaldehyde transport  extracellular (PACALDt)
   Phenylacetaldehyde [cytosol] <-> Phenylacetaldehyde [extracellular space]
   MetaNetX MNXR102312

36. Heme transport (PHEMEt)
   Protoheme [extracellular space] <-> Protoheme [cytosol]
   MetaNetX MNXR102625

37. Phosphate reversible transport via symport (PIt2r)
   H+ [extracellular space] + Phosphate [extracellular space] -> H+ [cytosol] + Phosphate [cytosol]
   Genes: k141_293_64
   Rhea 29939, 29940; MetaNetX MNXR102872

38. L proline reversible transport via proton symport (PROt2r)
   H+ [extracellular space] + L-Proline [extracellular space] -> H+ [cytosol] + L-Proline [cytosol]
   Genes: k141_207_50 or k141_315_17 or k141_368_8
   Rhea 28963, 28964; MetaNetX MNXR103211

39. Na+/Proline-L symporter (PROt4)
   Sodium [extracellular space] + L-Proline [extracellular space] -> Sodium [cytosol] + L-Proline [cytosol]
   Genes: k141_368_8
   Rhea 28967, 28968; MetaNetX MNXR103197

40. Spermidine transport in via proton antiport (SPMDt3i)
   H+ [extracellular space] + Spermidine [cytosol] -> H+ [cytosol] + Spermidine [extracellular space]
   Rhea 28735, 28736; MetaNetX MNXR104497

41. Sucrose transport in via proton symport (SUCRt2)
   H+ [extracellular space] + Sucrose [extracellular space] -> H+ [cytosol] + Sucrose [cytosol]
   Genes: k141_205_40
   MetaNetX MNXR104640

42. Uracil transport via facilated diffusion (URAt)
   Uracil [extracellular space] <-> Uracil [cytosol]
   Genes: k141_69_57
   Rhea 27318, 27319; MetaNetX MNXR105147

43. Urea transport via facilitate diffusion (UREAt)
   Urea [extracellular space] <-> Urea [cytosol]
   Genes: k141_243_9
   Rhea 32799, 32800; MetaNetX MNXR105156

44. Ornithine transport via diffusion (ORNt)
   Ornithine [extracellular space] <-> Ornithine [cytosol]
   Genes: k141_285_23 or k141_367_156
   MetaNetX MNXR102223

45. Putrescine/ornithine antiporter (PTRCORNt7)
   Ornithine [cytosol] + Putrescine [extracellular space] <-> Ornithine [extracellular space] + Putrescine [cytosol]
   Genes: k141_285_23
   Rhea 28827, 28828; MetaNetX MNXR103336

46. Orntithine reversible transport in via proton symport (ORNt2r)
   H+ [extracellular space] + Ornithine [extracellular space] -> H+ [cytosol] + Ornithine [cytosol]
   Genes: k141_250_14
   MetaNetX MNXR102224